Fructose and mannose metabolism in Escherichia coli O104 H4 str Ec11 4988
Subsystem of AGORA2 Escherichia coli O104 H4 str Ec11 4988, a genome-scale metabolic model of Escherichia coli O104 H4 str Ec11 4988, version 2.01. It holds 33 reactions and 53 genes.

- Glycitol + NADP+ <=> Aldose + H+ + NADPH in the cytosol. Alditol:NADP+ 1-oxidoreductase, encoded by WP_001058807.1.
- Glycitol + NAD+ <=> Aldose + H+ + NADH in the cytosol. Alditol:NAD+ 1-oxidoreductase, encoded by WP_001058807.1.
- NADP+ + D-glucitol <=> D-glucose + H+ + NADPH in the cytosol. alpha-D-Glucose:NADP+ 1-oxidoreductase, encoded by WP_001058807.1.
- D-glucose <=> D-Fructose in the cytosol. xylose isomerase (EC 5.3.1.5), encoded by (BAE65_RS19860 or WP_001149592.1) or (WP_000789986.1 or BAE65_RS22625).
- beta-D-Fructose 2-phosphate + H2O <=> D-Fructose + H+ + phosphate in the cytosol. D-Fructose 2-phosphate phosphatase, encoded by WP_001299673.1.
- ATP + D-Fructose => ADP + D-Fructose 6-phosphate + H+ in the cytosol. Hexokinase (D-Fructose:ATP) (EC 2.7.1.1, 2.7.1.4), no gene assigned.
- ADP + D-Fructose 6-phosphate <=> AMP + D-Fructose 1,6-bisphosphate + H+ in the cytosol. ADP:D-fructose-6-phosphate 1-phosphotransferase, encoded by BAE65_RS21210 or WP_000350265.1 or BAE65_RS24265 or WP_000160872.1 or WP_001300603.1.
- D-Mannitol 1-phosphate + NAD+ <=> D-Fructose 6-phosphate + H+ + NADH in the cytosol. mannitol-1-phosphate 5-dehydrogenase (EC 1.1.1.17), encoded by (WP_071589002.1 or WP_000645424.1 or WP_071525581.1 or BAE65_RS20055 or WP_071524575.1) or (WP_071524575.1 or WP_071589002.1 or WP_000645424.1 or WP_071525581.1 or BAE65_RS20055).
- D-Mannose 6-phosphate <=> D-Fructose 6-phosphate in the cytosol. Mannose-6-Phosphate Isomerase (EC 5.3.1.8), encoded by BAE65_RS11455 or WP_001170701.1 or BAE65_RS08450.
- NAD+ + D-Sorbitol 6-phosphate <=> D-Fructose 6-phosphate + H+ + NADH in the cytosol. sorbitol-6-phosphate dehydrogenase (EC 1.1.1.140), encoded by BAE65_RS14725 or BAE65_RS14725.
- ATP + D-Fructose => ADP + D-Fructose 1-phosphate + H+ in the cytosol. Ketohexokinase (EC 2.7.1.3), encoded by BAE65_RS22365.
- D-Fructose 1-phosphate <=> Dihydroxyacetone phosphate + D-Glyceraldehyde in the cytosol. D-Fructose 1-Phosphate D-Glyceraldehyde-3-Phosphate-Lyase (EC 4.1.2.13), encoded by BAE65_RS15955.
- L-Fuculose 1-phosphate <=> Dihydroxyacetone phosphate + (S)-lactaldehyde in the cytosol. L-fuculose 1-phosphate aldolase (EC 4.1.2.17), encoded by BAE65_RS15260 or BAE65_RS17485.
- L-Rhamnulose 1-phosphate <=> Dihydroxyacetone phosphate + (S)-lactaldehyde in the cytosol. Rhamnulose-1-phosphate aldolase (EC 4.1.2.19), encoded by BAE65_RS21965 or WP_001179764.1.
- ATP + D-Glyceraldehyde => ADP + Glyceraldehyde 3-phosphate + H+ in the cytosol. Triokinase (EC 2.7.1.28), encoded by WP_000706355.1 or BAE65_RS01470 or WP_001299416.1.
- 2-(alpha-D-Mannosyl)-3-phosphoglycerate + H2O <=> H+ + 2(alpha-D-Mannosyl)-D-glycerate + phosphate in the cytosol. alpha-D-mannosyl-3-phosphoglycerate phosphohydrolase, encoded by WP_000213425.1.
- ATP + Erythritol <=> ADP + D-Erythritol 4-phosphate in the cytosol. ATP:erythritol 4-phosphotransferase, encoded by WP_000136788.1 or BAE65_RS22090.
- beta-D-fructofuranose 2,6-bisphosphate(4-) + H2O => D-Fructose 6-phosphate + phosphate in the cytosol. Fructose-2, 6-Bisphosphate 2-Phosphatase (EC 3.1.3.46), encoded by BAE65_RS01310.
- L-fucose <=> L-fuculose in the cytosol. L-fucose isomerase (EC 5.3.1.25), encoded by WP_000724173.1 or BAE65_RS15270.
- ATP + L-fuculose => ADP + L-Fuculose 1-phosphate + H+ in the cytosol. L-fuculokinase (EC 2.7.1.51), encoded by BAE65_RS15275 or WP_000808376.1.
- ATP + L-fucose => ADP + L-Fucose 1-phosphate + H+ in the cytosol. Fucokinase (EC 2.7.1.52), encoded by WP_000091263.1 or BAE65_RS12060.
- ATP + D-Mannose => ADP + H+ + D-Mannose 6-phosphate in the cytosol. Hexokinase (D-Mannose:ATP) (EC 2.7.1.1, 2.7.1.7), no gene assigned.
- D-Mannose 1-phosphate <=> D-Mannose 6-phosphate in the cytosol. Phosphomannomutase (EC 5.4.2.8), encoded by BAE65_RS11450.
- GDP + H+ + D-Mannose 1-phosphate => GDP-alpha-D-mannose(2-) + phosphate in the cytosol. Mannose-1-Phosphate Guanylyltransferase (GDP) (EC 2.7.7.22), encoded by BAE65_RS11455 or BAE65_RS11455.
- GDP-alpha-D-mannose(2-) => GDP-4-dehydro-6-deoxy-alpha-D-mannose(2-) + H2O in the cytosol. GDP-D-Mannose Dehydratase (EC 4.2.1.47), encoded by BAE65_RS11475 or WP_000048190.1.
- GDP-4-dehydro-6-deoxy-alpha-D-mannose(2-) + H+ + NADPH => GDP-L-fucose(2-) + NADP+ in the cytosol. GDP-L-Fucose Synthase (EC 1.1.1.271), encoded by BAE65_RS11470.
- H2O + mannotriose (beta-1,4) <=> D-Galactose + Melibiose in the cytosol. Alpha-galactosidase (EC 3.2.1.22), encoded by BAE65_RS23105.
- H2O + D-Mannitol 1-phosphate => D-Mannitol + phosphate in the cytosol. mannitol 1 phosphatase, encoded by BAE65_RS04100.
- L-Rhamnose <=> L-Rhamnulose in the cytosol. L-rhamnose isomerase (EC 5.3.1.14), encoded by (BAE65_RS21970 or WP_001325794.1) or (WP_001325794.1 or BAE65_RS21970).
- ATP + L-Rhamnulose => ADP + H+ + L-Rhamnulose 1-phosphate in the cytosol. rhamnulokinase (EC 2.7.1.5), encoded by WP_000144117.1 or BAE65_RS21975.
- H2O + NAD+ + Salicylaldehyde <=> 2 H+ + NADH + Salicylic acid, o-Hydroxybenzoic acid in the cytosol. salicylaldehyde:NAD+ oxidoreductase, encoded by WP_001289162.1 or WP_000799956.1 or BAE65_RS18990.
- NADPH + L-Sorbose 1-phosphate <=> NADP+ + D-Sorbitol 6-phosphate in the cytosol. L-sorbose 1-phosphate reductase (EC 1.1.1.-), encoded by WP_000853221.1.
- NADP+ + xylitol <=> H+ + NADPH + aldehydo-D-xylose in the cytosol. Xylitol:NADP+ oxidoreductase (EC 1.1.1.179), encoded by WP_001058807.1.